SRR9220042.asm1 (Gibbons-Lab/2021_microbiome_course_data): Alternate Carbon and Nitrogen source, Dipeptide Metabolism
Organism: an organism or community that the file does not name
14 reactions and 2 genes.
The model file names no subsystems; reactions are grouped by the subsystem or pathway that their identifiers have in BiGG, VMH, KEGG or MetaCyc, so a group may be only a fragment of its pathway.

reaction | equation | compartment | EC | gene rule | PMID
1P2CBXLCYCL: 1 Pyrroline 2 carboxylate cyclation | 5-Amino-2-oxopentanoate <=> 1-Pyrroline-2-carboxylate + H2O + H+ | cytosol | - | none (spontaneous) | -
AMPTASEAH: Aminopeptidase  Ala His | L alaninylhistidine + H2O => L-Alanine + L-Histidine | cytosol | - | k141_17_24 or k141_246_17 | -
AMPTASEAL: Aminopeptidase  Ala Leu | L alaninylleucine + H2O => L-Alanine + L-Leucine | cytosol | - | k141_17_24 or k141_246_17 | -
LEULEULAPc: Hydrolysis of Leucylleucine in the small intestine for cellular uptake | H2O + Leucylleucine <=> 2 L-Leucine | cytosol | 3.4.13 | k141_17_24 or k141_246_17 | -
AMPTASEAT: Aminopeptidase  Ala Thr | L alaninylthreonine + H2O => L-Alanine + L-Threonine | cytosol | - | k141_17_24 or k141_246_17 | -
AMPTASEATRP: Aminopeptidase  Ala Trp | L alaninyltryptophan + H2O => L-Alanine + L-Tryptophan | cytosol | - | k141_17_24 or k141_246_17 | -
AMPTASEGGLN: Aminopeptidase  Gly Gln | L glycinylglutamine + H2O => L-Glutamine + Glycine | cytosol | - | k141_17_24 or k141_246_17 | -
AMPTASEGGLU: Aminopeptidase  Gly Glu | L glycinylglutamate + H2O => L-Glutamate + Glycine | cytosol | - | k141_17_24 or k141_246_17 | -
AMPTASEGM: Aminopeptidase  Gly Met | L Glycinylmethionine + H2O => Glycine + L-Methionine | cytosol | - | k141_17_24 or k141_246_17 | -
AMPTASEGS: Aminopeptidase  Gly Ser | L glycinylserine + H2O => Glycine + L-Serine | cytosol | - | k141_17_24 or k141_246_17 | -
AMPTASEHG: Aminopeptidase  His Gly | H2O + L histidinylglycine => Glycine + L-Histidine | cytosol | - | k141_17_24 or k141_246_17 | -
AMPTASEHH: Aminopeptidase  His His | H2O + L histidinylhistidine => 2 L-Histidine | cytosol | - | k141_17_24 or k141_246_17 | -
GLYGLYCNc: Hydrolysis of glycylycine for uptake | Glycylglycine + H2O => 2 Glycine | cytosol | - | k141_17_24 or k141_246_17 | -
GLYPHEHYc: Hydrolysis of glycylphenylalanine | Glycylphenylalanine + H2O => Glycine + L-Phenylalanine | cytosol | 3.4.11.2 | k141_17_24 or k141_246_17 | -

Genes: k141_17_24, k141_246_17